Riboflavin metabolism - Luteolibacter sp. Populi
KEGG pathway lup00740
Organism: Luteolibacter sp. Populi (Prokaryotes > Bacteria > Verrucomicrobiota > Luteolibacter)
Derived from the reference map by orthology, which does not show that the pathway is active here.
Only part of this genome's gene assignments is listed here.
Class: Metabolism > Metabolism of cofactors and vitamins

Reactions:
- 2,5-Diamino-6-(5-phospho-D-ribosylamino)pyrimidin-4(3H)-one => 5-Amino-6-(5'-phosphoribosylamino)uracil. 2,5-Diamino-6-(5-phospho-D-ribosylamino)pyrimidin-4(3H)-one + H2O <=> 5-Amino-6-(5'-phosphoribosylamino)uracil + Ammonia (R03459, EC 3.5.4.26). Catalysed by diaminohydroxyphosphoribosylaminopyrimidine deaminase / 5-amino-6-(5-phosphoribosylamino)uracil reductase: ribD (ABWK72_15745).
- 5-Amino-6-(5'-phosphoribosylamino)uracil => 5-Amino-6-(5'-phospho-D-ribitylamino)uracil. 5-Amino-6-(5'-phospho-D-ribitylamino)uracil + NADP+ <=> 5-Amino-6-(5'-phosphoribosylamino)uracil + NADPH + H+ (R03458, EC 1.1.1.193). Catalysed by diaminohydroxyphosphoribosylaminopyrimidine deaminase / 5-amino-6-(5-phosphoribosylamino)uracil reductase: ribD.
